Carbon fixation in photosynthetic organisms - Bradyrhizobium sp. Ash2021
KEGG pathway braa00710
Organism: Bradyrhizobium sp. Ash2021 (Prokaryotes > Bacteria > Alphaproteobacteria > Bradyrhizobium)
The steps and any description are KEGG's general ones. This genome's genes are matched to them by orthology.
Only part of this genome's gene assignments is listed here.
Class: Metabolism > Energy metabolism

## Reductive pentose phosphate cycle (Calvin cycle) (module M00165, complete in this genome)
1) CO2 + D-Ribulose 1,5-bisphosphate => 3-Phospho-D-glycerate. D-Ribulose 1,5-bisphosphate + CO2 + H2O <=> 2 3-Phospho-D-glycerate (R00024, EC 4.1.1.39). Catalysed by ribulose-bisphosphate carboxylase large chain: NL528_18970; ribulose-bisphosphate carboxylase small chain: NL528_18975.
2) 3-Phospho-D-glycerate => 3-Phospho-D-glyceroyl phosphate. ATP + 3-Phospho-D-glycerate <=> ADP + 3-Phospho-D-glyceroyl phosphate (R01512, EC 2.7.2.3). Catalysed by phosphoglycerate kinase: NL528_40365.
3) 3-Phospho-D-glyceroyl phosphate => D-Glyceraldehyde 3-phosphate. D-Glyceraldehyde 3-phosphate + Orthophosphate + NAD+ <=> 3-Phospho-D-glyceroyl phosphate + NADH + H+ (R01061, EC 1.2.1.12). Catalysed by glyceraldehyde 3-phosphate dehydrogenase (phosphorylating): gap (NL528_40360).
4) D-Glyceraldehyde 3-phosphate <=> Glycerone phosphate (R01015, EC 5.3.1.1). Catalysed by triosephosphate isomerase (TIM): tpiA (NL528_25265).
5) D-Glyceraldehyde 3-phosphate + Glycerone phosphate => D-Fructose 1,6-bisphosphate. D-Fructose 1,6-bisphosphate <=> Glycerone phosphate + D-Glyceraldehyde 3-phosphate (R01068, EC 4.1.2.13). Catalysed by fructose-bisphosphate aldolase, class I: NL528_40375; fructose-bisphosphate aldolase, class II: fba (NL528_18965), fba (NL528_40370).
6) D-Fructose 1,6-bisphosphate => D-Fructose 6-phosphate. D-Fructose 1,6-bisphosphate + H2O <=> D-Fructose 6-phosphate + Orthophosphate (R00762, EC 3.1.3.11). Catalysed by fructose-1,6-bisphosphatase I: NL528_18950; fructose-1,6-bisphosphatase II / sedoheptulose-1,7-bisphosphatase: glpX (NL528_21170).
7) D-Fructose 6-phosphate + D-Glyceraldehyde 3-phosphate <=> D-Erythrose 4-phosphate + D-Xylulose 5-phosphate (R01067, EC 2.2.1.1). Catalysed by transketolase: tkt (NL528_18960), tkt (NL528_40355).
8) D-Erythrose 4-phosphate + Glycerone phosphate => Sedoheptulose 1,7-bisphosphate. Sedoheptulose 1,7-bisphosphate <=> Glycerone phosphate + D-Erythrose 4-phosphate (R01829, EC 4.1.2.13). Catalysed by fructose-bisphosphate aldolase, class I: NL528_40375; fructose-bisphosphate aldolase, class II: fba.
9) From the product of step 7: D-Erythrose 4-phosphate + D-Fructose 6-phosphate => Sedoheptulose 7-phosphate + D-Glyceraldehyde 3-phosphate. Sedoheptulose 7-phosphate + D-Glyceraldehyde 3-phosphate <=> D-Erythrose 4-phosphate + D-Fructose 6-phosphate (R08575, EC 2.2.1.2). Catalysed by transaldolase / glucose-6-phosphate isomerase: NL528_35710.
10) From the product of step 8: Sedoheptulose 1,7-bisphosphate => Sedoheptulose 7-phosphate. Sedoheptulose 1,7-bisphosphate + H2O <=> Sedoheptulose 7-phosphate + Orthophosphate (R01845, EC 3.1.3.11, 3.1.3.37). Catalysed by fructose-1,6-bisphosphatase II / sedoheptulose-1,7-bisphosphatase: glpX.
11) Sedoheptulose 7-phosphate + D-Glyceraldehyde 3-phosphate <=> D-Ribose 5-phosphate + D-Xylulose 5-phosphate (R01641, EC 2.2.1.1). Catalysed by transketolase: tkt.
12) D-Ribose 5-phosphate <=> D-Ribulose 5-phosphate (R01056, EC 5.3.1.6). Catalysed by ribose 5-phosphate isomerase A: rpiA (NL528_18780).
13) From the product of step 11: D-Xylulose 5-phosphate => D-Ribulose 5-phosphate. D-Ribulose 5-phosphate <=> D-Xylulose 5-phosphate (R01529, EC 5.1.3.1). Catalysed by ribulose-phosphate 3-epimerase: rpe (NL528_29905).
14) D-Ribulose 5-phosphate => D-Ribulose 1,5-bisphosphate. ATP + D-Ribulose 5-phosphate <=> ADP + D-Ribulose 1,5-bisphosphate (R01523, EC 2.7.1.19). Catalysed by phosphoribulokinase: NL528_18955.

## CAM (Crassulacean acid metabolism), dark (module M00168, complete in this genome)
1) Phosphoenolpyruvate + CO2 => Oxaloacetate. Orthophosphate + Oxaloacetate <=> H2O + Phosphoenolpyruvate + CO2 (R00345, EC 4.1.1.31). Catalysed by phosphoenolpyruvate carboxylase: ppc (NL528_16200).
2) Oxaloacetate => (S)-Malate. (S)-Malate + NAD+ <=> Oxaloacetate + NADH + H+ (R00342, EC 1.1.1.37). Catalysed by malate dehydrogenase: mdh (NL528_02205).

## CAM (Crassulacean acid metabolism), light (module M00169, complete in this genome)
1) (S)-Malate <=> Pyruvate + CO2. (S)-Malate + NADP+ <=> Pyruvate + CO2 + NADPH + H+ (R00216, EC 1.1.1.40). Catalysed by malate dehydrogenase (oxaloacetate-decarboxylating)(NADP+): NL528_20320, NL528_39620, NL528_45290.
2) Pyruvate => Phosphoenolpyruvate. ATP + Pyruvate + Orthophosphate <=> AMP + Phosphoenolpyruvate + Diphosphate (R00206, EC 2.7.9.1). Catalysed by pyruvate, orthophosphate dikinase: ppdK (NL528_13210).

## Further reactions
* Oxaloacetate => Phosphoenolpyruvate. ATP + Oxaloacetate <=> ADP + Phosphoenolpyruvate + CO2 (R00341, EC 4.1.1.49). Catalysed by phosphoenolpyruvate carboxykinase (ATP): NL528_33560, NL528_42100, NL528_45420, NL528_46680.

## Modules complete in this genome
* CAM (Crassulacean acid metabolism), dark (M00168)
* Reductive pentose phosphate cycle (Calvin cycle) (M00165)
* CAM (Crassulacean acid metabolism), light (M00169)
